A KEGG organism pathway
Organism: Dyella jiangningensis (Prokaryotes > Bacteria > other Gammaproteobacteria > Dyella) (part 1 of 2)
Genes are placed on KEGG's reference pathway by orthology. The organism may not use every step.

Reaction sequence 1:
Step 1: beta-D-Glucose 6-phosphate <=> D-Glucono-1,5-lactone 6-phosphate. beta-D-Glucose 6-phosphate + NADP+ <=> D-Glucono-1,5-lactone 6-phosphate + NADPH + H+ (R02736, EC 1.1.1.363, 1.1.1.49). Catalysed by glucose-6-phosphate 1-dehydrogenase: CH75_15035, CH75_19760. Alternatively: beta-D-Glucose 6-phosphate + NAD+ <=> D-Glucono-1,5-lactone 6-phosphate + NADH + H+ (R10907, EC 1.1.1.363). Catalysed by glucose-6-phosphate 1-dehydrogenase: CH75_15035, CH75_19760.
Step 2: D-Glucono-1,5-lactone 6-phosphate <=> 6-Phospho-D-gluconate. D-Glucono-1,5-lactone 6-phosphate + H2O <=> 6-Phospho-D-gluconate (R02035, EC 3.1.1.31). Catalysed by 6-phosphogluconolactonase: CH75_19755.
Step 3: 6-Phospho-D-gluconate <=> D-Ribulose 5-phosphate. 6-Phospho-D-gluconate + NADP+ <=> D-Ribulose 5-phosphate + CO2 + NADPH + H+ (R01528, EC 1.1.1.44). Catalysed by 6-phosphogluconate dehydrogenase: CH75_08310, CH75_18890. Alternatively: 6-Phospho-D-gluconate + NAD+ <=> D-Ribulose 5-phosphate + CO2 + NADH + H+ (R10221, EC 1.1.1.343). Catalysed by 6-phosphogluconate dehydrogenase: CH75_08310, CH75_18890.
Step 4: D-Ribulose 5-phosphate <=> D-Xylulose 5-phosphate (R01529, EC 5.1.3.1). Catalysed by ribulose-phosphate 3-epimerase: CH75_22765.
Step 5: From the product of step 3: D-Ribulose 5-phosphate <=> D-Ribose 5-phosphate. D-Ribose 5-phosphate <=> D-Ribulose 5-phosphate (R01056, EC 5.3.1.6). Catalysed by ribose 5-phosphate isomerase A: CH75_22980.
Step 6: D-Ribose 5-phosphate + D-Xylulose 5-phosphate <=> Sedoheptulose 7-phosphate + D-Glyceraldehyde 3-phosphate. Sedoheptulose 7-phosphate + D-Glyceraldehyde 3-phosphate <=> D-Ribose 5-phosphate + D-Xylulose 5-phosphate (R01641, EC 2.2.1.1). Catalysed by transketolase: CH75_00790, CH75_08305, CH75_23870.
Step 7: Sedoheptulose 7-phosphate + D-Glyceraldehyde 3-phosphate <=> D-Erythrose 4-phosphate + D-Fructose 6-phosphate (R08575, EC 2.2.1.2). Catalysed by transaldolase: CH75_08300, CH75_17095.
Step 8: D-Erythrose 4-phosphate + D-Xylulose 5-phosphate <=> D-Fructose 6-phosphate + D-Glyceraldehyde 3-phosphate. D-Fructose 6-phosphate + D-Glyceraldehyde 3-phosphate <=> D-Erythrose 4-phosphate + D-Xylulose 5-phosphate (R01067, EC 2.2.1.1). Catalysed by transketolase: CH75_00790, CH75_08305, CH75_23870.
Step 9: D-Fructose 6-phosphate <=> alpha-D-Glucose 6-phosphate. alpha-D-Glucose 6-phosphate <=> D-Fructose 6-phosphate (R13199, EC 5.3.1.9). Catalysed by glucose-6-phosphate isomerase: CH75_04225.
Step 10: alpha-D-Glucose 6-phosphate <=> beta-D-Glucose 6-phosphate (R02739, EC 5.3.1.9). Catalysed by glucose-6-phosphate isomerase: CH75_04225.

Reaction sequence 2:
Step 1: Oxaloacetate + Propanoyl-CoA <=> 2-Methylcitrate. 2-Methylcitrate + CoA <=> Propanoyl-CoA + Oxaloacetate + H2O (R00931, EC 2.3.3.5). Catalysed by 2-methylcitrate synthase: CH75_12445.
Step 2: 2-Methylcitrate <=> 2-Methyl-trans-aconitate. 2-Methylcitrate <=> 2-Methyl-trans-aconitate + H2O (R11263, EC 4.2.1.117). Catalysed by 2-methylcitrate dehydratase (2-methyl-trans-aconitate forming): CH75_03070.
Step 3: 2-Methyl-trans-aconitate <=> (Z)-But-2-ene-1,2,3-tricarboxylate (R11264, EC 5.3.3.-). Catalysed by 2-methylaconitate isomerase: CH75_03075.
  Alternative to steps 2-3: 2-Methylcitrate <=> (Z)-But-2-ene-1,2,3-tricarboxylate. 2-Methylcitrate <=> (Z)-But-2-ene-1,2,3-tricarboxylate + H2O (R04424, EC 4.2.1.79). Catalysed by 2-methylcitrate dehydratase: prpD (CH75_12405).
Step 4: (Z)-But-2-ene-1,2,3-tricarboxylate <=> (2S,3R)-3-Hydroxybutane-1,2,3-tricarboxylate. (2S,3R)-3-Hydroxybutane-1,2,3-tricarboxylate <=> (Z)-But-2-ene-1,2,3-tricarboxylate + H2O (R04425, EC 4.2.1.99). Catalysed by aconitate hydratase 2 / 2-methylisocitrate dehydratase: CH75_06850; aconitate hydratase A / 2-methylisocitrate dehydratase: acnA (CH75_06845).
Step 5: (2S,3R)-3-Hydroxybutane-1,2,3-tricarboxylate <=> Succinate. (2S,3R)-3-Hydroxybutane-1,2,3-tricarboxylate <=> Pyruvate + Succinate (R00409, EC 4.1.3.30). Catalysed by isocitrate/methylisocitrate lyase: CH75_19155; methylisocitrate lyase: prpB (CH75_12450).
Step 6: Succinate <=> Fumarate. Quinone + Succinate <=> Hydroquinone + Fumarate (R02164, EC 1.3.5.1). Catalysed by succinate dehydrogenase flavoprotein subunit: CH75_05145; succinate dehydrogenase iron-sulfur subunit: CH75_05150; succinate dehydrogenase cytochrome b subunit: CH75_05135; succinate dehydrogenase membrane anchor subunit: CH75_05140.
Step 7: Fumarate <=> (S)-Malate. (S)-Malate <=> Fumarate + H2O (R01082, EC 4.2.1.2). Catalysed by fumarate hydratase, class I: CH75_01980; fumarate hydratase, class II: aspA (CH75_05620).
Step 8: (S)-Malate <=> Oxaloacetate. (S)-Malate + NAD+ <=> Oxaloacetate + NADH + H+ (R00342, EC 1.1.1.37). Catalysed by malate dehydrogenase: CH75_12480.

Reaction sequence 3:
Step 1: beta-D-Glucose 6-phosphate <=> D-Glucono-1,5-lactone 6-phosphate. Reaction R02736 (CH75_15035, CH75_19760), as in step 1 of reaction sequence 1.
Step 2: D-Glucono-1,5-lactone 6-phosphate <=> 6-Phospho-D-gluconate. Reaction R02035 (CH75_19755), as in step 2 of reaction sequence 1.
Step 3: 6-Phospho-D-gluconate <=> 2-Dehydro-3-deoxy-6-phospho-D-gluconate. 6-Phospho-D-gluconate <=> 2-Dehydro-3-deoxy-6-phospho-D-gluconate + H2O (R02036, EC 4.2.1.12). Catalysed by phosphogluconate dehydratase: CH75_19750.
Step 4: 2-Dehydro-3-deoxy-6-phospho-D-gluconate <=> D-Glyceraldehyde 3-phosphate + Pyruvate (R05605, EC 4.1.2.14). Catalysed by 2-dehydro-3-deoxyphosphogluconate aldolase / (4S)-4-hydroxy-2-oxoglutarate aldolase: CH75_19745.

Reaction sequence 4:
Step 1: Nitrate => Nitrite. Nitrite + Acceptor + H2O <=> Nitrate + Reduced acceptor (R00798, EC 1.7.99.-). Catalysed by assimilatory nitrate reductase catalytic subunit: CH75_04025; nitrate reductase (cytochrome): CH75_12280; nitrate reductase (cytochrome), electron transfer subunit: CH75_12285. Alternatively: 2 Ferrocytochrome + Nitrate <=> 2 Ferricytochrome + Nitrite + H2O (R03071, EC 1.9.6.1). Catalysed by nitrate reductase (cytochrome): CH75_12280.
Step 2: Nitrite <=> Ammonia. Ammonia + 3 NAD+ + 2 H2O <=> Nitrite + 3 NADH + 3 H+ (R00787, EC 1.7.1.15). Catalysed by nitrite reductase (NADH) large subunit: CH75_04015; nitrite reductase (NADH) small subunit: CH75_04020.

Reaction sequence 5 (genes listed for only part of it):
Step 1: CO2 + D-Ribulose 1,5-bisphosphate <=> 3-Phospho-D-glycerate. Reaction R00024. No gene is listed for this step.
Step 2: 3-Phospho-D-glycerate <=> 3-Phospho-D-glyceroyl phosphate. ATP + 3-Phospho-D-glycerate <=> ADP + 3-Phospho-D-glyceroyl phosphate (R01512, EC 2.7.2.3). Catalysed by phosphoglycerate kinase: CH75_00800, CH75_23880.
Step 3: 3-Phospho-D-glyceroyl phosphate <=> D-Glyceraldehyde 3-phosphate. D-Glyceraldehyde 3-phosphate + Orthophosphate + NAD+ <=> 3-Phospho-D-glyceroyl phosphate + NADH + H+ (R01061, EC 1.2.1.12). Catalysed by glyceraldehyde 3-phosphate dehydrogenase (phosphorylating): gapA (CH75_00750), gapA (CH75_23830).
Step 4: D-Glyceraldehyde 3-phosphate <=> Glycerone phosphate (R01015, EC 5.3.1.1). Catalysed by triosephosphate isomerase (TIM): CH75_06900.
Step 5: D-Glyceraldehyde 3-phosphate + Glycerone phosphate <=> D-Fructose 1,6-bisphosphate. D-Fructose 1,6-bisphosphate <=> Glycerone phosphate + D-Glyceraldehyde 3-phosphate (R01068, EC 4.1.2.13). Catalysed by fructose-bisphosphate aldolase, class I: CH75_00775, CH75_23855; fructose-bisphosphate aldolase, class I: CH75_13860.
Step 6: D-Fructose 1,6-bisphosphate <=> D-Fructose 6-phosphate. D-Fructose 1,6-bisphosphate + H2O <=> D-Fructose 6-phosphate + Orthophosphate (R00762, EC 3.1.3.11). Catalysed by fructose-1,6-bisphosphatase I: CH75_20430.
Step 7: D-Fructose 6-phosphate + D-Glyceraldehyde 3-phosphate <=> D-Erythrose 4-phosphate + D-Xylulose 5-phosphate. Reaction R01067 (CH75_00790, CH75_08305, CH75_23870), as in step 8 of reaction sequence 1.
Step 8: D-Erythrose 4-phosphate + Glycerone phosphate <=> Sedoheptulose 1,7-bisphosphate. Sedoheptulose 1,7-bisphosphate <=> Glycerone phosphate + D-Erythrose 4-phosphate (R01829, EC 4.1.2.13). Catalysed by fructose-bisphosphate aldolase, class I: CH75_00775, CH75_23855; fructose-bisphosphate aldolase, class I: CH75_13860.
Step 9: From the product of step 7: D-Erythrose 4-phosphate + D-Fructose 6-phosphate <=> Sedoheptulose 7-phosphate + D-Glyceraldehyde 3-phosphate. Reaction R08575 (CH75_08300, CH75_17095), as in step 7 of reaction sequence 1.
Step 10: From the product of step 8: Sedoheptulose 1,7-bisphosphate <=> Sedoheptulose 7-phosphate. Reaction R01845. No gene is listed for this step.
Step 11: Sedoheptulose 7-phosphate + D-Glyceraldehyde 3-phosphate <=> D-Ribose 5-phosphate + D-Xylulose 5-phosphate. Reaction R01641 (CH75_00790, CH75_08305, CH75_23870), as in step 6 of reaction sequence 1.
Step 12: D-Ribose 5-phosphate <=> D-Ribulose 5-phosphate. Reaction R01056 (CH75_22980), as in step 5 of reaction sequence 1.
Step 13: From the product of step 11: D-Xylulose 5-phosphate <=> D-Ribulose 5-phosphate. Reaction R01529 (CH75_22765), as in step 4 of reaction sequence 1.
Step 14: D-Ribulose 5-phosphate <=> D-Ribulose 1,5-bisphosphate. Reaction R01523. No gene is listed for this step.

Reaction sequence 6 (genes listed for only part of it):
Step 1: Acetyl-CoA <=> Pyruvate. Reaction R01196 or R10866. No gene is listed for this step.
Step 2: Pyruvate <=> Phosphoenolpyruvate. ATP + Pyruvate + H2O <=> AMP + Phosphoenolpyruvate + Orthophosphate (R00199, EC 2.7.9.2). Catalysed by pyruvate, water dikinase: CH75_10885.
Step 3: Phosphoenolpyruvate <=> Oxaloacetate. Orthophosphate + Oxaloacetate <=> H2O + Phosphoenolpyruvate + CO2 (R00345, EC 4.1.1.31). Catalysed by phosphoenolpyruvate carboxylase: CH75_00475, CH75_23560.
Step 4: Oxaloacetate <=> (S)-Malate. Reaction R00342 (CH75_12480), as in step 8 of reaction sequence 2.
Step 5: (S)-Malate <=> Fumarate. Reaction R01082 (CH75_01980, aspA), as in step 7 of reaction sequence 2.
Step 6: Fumarate <=> Succinate. Reaction R02164 (CH75_05145, CH75_05150, CH75_05135, CH75_05140), as in step 6 of reaction sequence 2.
Step 7: Succinate <=> Succinyl-CoA. ATP + Succinate + CoA <=> ADP + Orthophosphate + Succinyl-CoA (R00405, EC 6.2.1.5). Catalysed by succinyl-CoA synthetase alpha subunit: CH75_16020; succinyl-CoA synthetase beta subunit: sucC (CH75_16025).
Step 8: Succinyl-CoA <=> 2-Oxoglutarate. Reaction R01197. No gene is listed for this step.
Step 9: 2-Oxoglutarate <=> Isocitrate. Isocitrate + NADP+ <=> 2-Oxoglutarate + CO2 + NADPH + H+ (R00267, EC 1.1.1.42). Catalysed by isocitrate dehydrogenase: CH75_18375.
Step 10: Isocitrate <=> cis-Aconitate. Isocitrate <=> cis-Aconitate + H2O (R01900, EC 4.2.1.3). Catalysed by aconitate hydratase: acnA; aconitate hydratase 2 / 2-methylisocitrate dehydratase: CH75_06850.
Step 11: cis-Aconitate <=> Citrate. Citrate <=> cis-Aconitate + H2O (R01325, EC 4.2.1.3). Catalysed by aconitate hydratase: acnA; aconitate hydratase 2 / 2-methylisocitrate dehydratase: CH75_06850.
Step 12: Citrate <=> (3S)-Citryl-CoA. Reaction R01322. No gene is listed for this step.
Step 13: (3S)-Citryl-CoA <=> Oxaloacetate + Acetyl-CoA. Reaction R00354. No gene is listed for this step.

Reaction sequence 7:
Step 1: Nitrate <=> Nitrite. Reaction R00798 (CH75_04025, CH75_12280, CH75_12285), as in step 1 of reaction sequence 4.
  Alternative to step 1: Nitrate => Nitrite. Reaction R03071 (CH75_12280), as in step 1 of reaction sequence 4.
Step 2: Nitrite <=> Nitric oxide. Nitric oxide + H2O + Ferricytochrome c <=> Nitrite + Ferrocytochrome c + H+ (R00783, EC 1.7.2.1). Catalysed by nitrite reductase (NO-forming): CH75_00620, CH75_23700. Alternatively: Nitric oxide + H2O + Oxidized azurin <=> Nitrite + Reduced azurin + H+ (R00785, EC 1.7.2.1). Catalysed by nitrite reductase (NO-forming): CH75_00620, CH75_23700.
Step 3: Nitric oxide <=> Nitrous oxide. 2 Nitric oxide + 2 Ferrocytochrome c + 2 H+ <=> Nitrous oxide + 2 Ferricytochrome c + H2O (R00294, EC 1.7.2.5). Catalysed by nitric oxide reductase subunit B: CH75_21630.
Step 4: Nitrous oxide <=> Nitrogen. Nitrogen + 2 Ferricytochrome c + H2O <=> Nitrous oxide + 2 Ferrocytochrome c + 2 H+ (R02804, EC 1.7.2.4). Catalysed by nitrous-oxide reductase: CH75_00020, CH75_23105.

Reaction sequence 8 (genes listed for only part of it):
Step 1: D-Galacturonate <=> D-Tagaturonate (R01983, EC 5.3.1.12). Catalysed by glucuronate isomerase: CH75_19375.
Step 2: D-Tagaturonate <=> D-Altronate. Reaction R02555. No gene is listed for this step.
Step 3: D-Altronate <=> 2-Dehydro-3-deoxy-D-gluconate. Reaction R01540. No gene is listed for this step.
Step 4: 2-Dehydro-3-deoxy-D-gluconate <=> 2-Dehydro-3-deoxy-6-phospho-D-gluconate. ATP + 2-Dehydro-3-deoxy-D-gluconate <=> ADP + 2-Dehydro-3-deoxy-6-phospho-D-gluconate (R01541, EC 2.7.1.45). Catalysed by 2-dehydro-3-deoxygluconokinase: CH75_19390.
Step 5: 2-Dehydro-3-deoxy-6-phospho-D-gluconate <=> Pyruvate + D-Glyceraldehyde 3-phosphate. Reaction R05605 (CH75_19745), as in step 4 of reaction sequence 3.

Reaction sequence 9 (genes listed for only part of it):
Step 1: S,S-Dimethyl-beta-propiothetin <=> 3-(Methylthio)propanoate. Reaction R10333. No gene is listed for this step.
Step 2: 3-(Methylthio)propanoate <=> 3-(Methylthio)propanoyl-CoA. ATP + 3-(Methylthio)propanoate + CoA <=> AMP + Diphosphate + 3-(Methylthio)propanoyl-CoA (R10820, EC 6.2.1.44). Catalysed by 3-(methylthio)propionyl---CoA ligase: CH75_07865.
Step 3: 3-(Methylthio)propanoyl-CoA <=> 3-(Methylthio)acryloyl-CoA. 3-(Methylthio)propanoyl-CoA + Acceptor <=> 3-(Methylthio)acryloyl-CoA + Reduced acceptor (R11130, EC 1.3.99.41). Catalysed by 3-(methylsulfanyl)propanoyl-CoA dehydrogenase: CH75_01905.
Step 4: 3-(Methylthio)acryloyl-CoA <=> Methanethiol + Acetaldehyde. Reaction R10936. No gene is listed for this step.

Further reactions:
  Acetyl-CoA <=> Malonyl-CoA. ATP + Acetyl-CoA + HCO3- <=> ADP + Orthophosphate + Malonyl-CoA (R00742, EC 6.4.1.2). Catalysed by acetyl-CoA carboxylase, biotin carboxylase subunit: CH75_22320; acetyl-CoA carboxylase carboxyl transferase subunit alpha: CH75_14260; acetyl-CoA carboxylase carboxyl transferase subunit beta: CH75_11865; acetyl-CoA carboxylase biotin carboxyl carrier protein: CH75_22325.
  3-Hydroxypropionyl-CoA <=> Propenoyl-CoA. 3-Hydroxypropionyl-CoA <=> Propenoyl-CoA + H2O (R03045, EC 4.2.1.17). Catalysed by 3-hydroxyacyl-CoA dehydrogenase / enoyl-CoA hydratase / 3-hydroxybutyryl-CoA epimerase: CH75_10825.
  Propenoyl-CoA <=> Propanoyl-CoA. Propanoyl-CoA + NADP+ <=> Propenoyl-CoA + NADPH + H+ (R00919, EC 1.3.1.-). Catalysed by acrylyl-CoA reductase (NADPH): CH75_05535.
  Crotonoyl-CoA <=> (S)-3-Hydroxybutanoyl-CoA. (S)-3-Hydroxybutanoyl-CoA <=> Crotonoyl-CoA + H2O (R03026, EC 4.2.1.17). Catalysed by 3-hydroxyacyl-CoA dehydrogenase / enoyl-CoA hydratase / 3-hydroxybutyryl-CoA epimerase: CH75_10825.
  (S)-3-Hydroxybutanoyl-CoA <=> Acetoacetyl-CoA. (S)-3-Hydroxybutanoyl-CoA + NAD+ <=> Acetoacetyl-CoA + NADH + H+ (R01975, EC 1.1.1.35). Catalysed by 3-hydroxyacyl-CoA dehydrogenase / enoyl-CoA hydratase / 3-hydroxybutyryl-CoA epimerase: CH75_10825; 3-hydroxyacyl-CoA dehydrogenase: CH75_07375.
  Acetoacetyl-CoA <=> Acetyl-CoA. 2 Acetyl-CoA <=> CoA + Acetoacetyl-CoA (R00238, EC 2.3.1.16, 2.3.1.9). Catalysed by acetyl-CoA C-acetyltransferase: CH75_07620, CH75_13800, CH75_20715; acetyl-CoA acyltransferase: CH75_07370.
  2-Hydroxymuconate semialdehyde <=> 2-Hydroxymuconate. 2-Hydroxymuconate semialdehyde + NAD+ + H2O <=> 2-Hydroxymuconate + NADH + H+ (R02762, EC 1.2.1.85). Catalysed by aminomuconate-semialdehyde/2-hydroxymuconate-6-semialdehyde dehydrogenase: CH75_03340.
  2-Hydroxymuconate <=> gamma-Oxalocrotonate (R03966, EC 5.3.2.6). Catalysed by 4-oxalocrotonate tautomerase: CH75_12965.
  2-Hydroxy-5-methyl-cis,cis-muconic semialdehyde <=> 2-Hydroxy-5-methyl-cis,cis-muconate. 2-Hydroxy-5-methyl-cis,cis-muconic semialdehyde + NAD+ + H2O <=> 2-Hydroxy-5-methyl-cis,cis-muconate + NADH + H+ (R05353, EC 1.2.1.85). Catalysed by aminomuconate-semialdehyde/2-hydroxymuconate-6-semialdehyde dehydrogenase: CH75_03340.
  2-Hydroxy-5-methyl-cis,cis-muconate <=> 2-Oxo-5-methyl-cis-muconate (R05389, EC 5.3.2.6). Catalysed by 4-oxalocrotonate tautomerase: CH75_12965.
  Acetoacetyl-CoA <=> (R)-3-Hydroxybutanoyl-CoA. (R)-3-Hydroxybutanoyl-CoA + NADP+ <=> Acetoacetyl-CoA + NADPH + H+ (R01977, EC 1.1.1.36). Catalysed by acetoacetyl-CoA reductase: CH75_03945, CH75_05080.
  Oxaloacetate + Acetyl-CoA <=> Citrate. Citrate + CoA <=> Acetyl-CoA + H2O + Oxaloacetate (R00351, EC 2.3.3.1, 2.3.3.5). Catalysed by citrate synthase: gltA (CH75_00145), CH75_12455, gltA (CH75_23230); 2-methylcitrate synthase: CH75_12445.
  Isocitrate <=> Oxalosuccinate. Isocitrate + NADP+ <=> Oxalosuccinate + NADPH + H+ (R01899, EC 1.1.1.42). Catalysed by isocitrate dehydrogenase: CH75_18375.
  Oxalosuccinate <=> 2-Oxoglutarate. Oxalosuccinate <=> 2-Oxoglutarate + CO2 (R00268, EC 1.1.1.42). Catalysed by isocitrate dehydrogenase: CH75_18375.
  2-Oxoglutarate <=> L-Glutamate. L-Glutamate + NADP+ + H2O <=> 2-Oxoglutarate + Ammonia + NADPH + H+ (R00248, EC 1.4.1.13). Catalysed by glutamate synthase (NADPH) large chain: gltB (CH75_22000); glutamate synthase (NADPH) small chain: CH75_22005.
  5-Aminopentanoate <=> 5-Oxopentanoate. 5-Aminopentanoate + 2-Oxoglutarate <=> 5-Oxopentanoate + L-Glutamate (R02274, EC 2.6.1.48). Catalysed by 4-aminobutyrate aminotransferase / (S)-3-amino-2-methylpropionate transaminase / 5-aminovalerate transaminase: CH75_02885.
  5-Oxopentanoate <=> Glutarate. 5-Oxopentanoate + NAD+ + H2O <=> Glutarate + NADH + H+ (R02401, EC 1.2.1.20). Catalysed by succinate-semialdehyde dehydrogenase / glutarate-semialdehyde dehydrogenase: gabD (CH75_09650).
  Glutaryl-CoA <=> Crotonoyl-CoA. Glutaryl-CoA + Electron-transferring flavoprotein <=> Crotonoyl-CoA + Reduced electron-transferring flavoprotein + CO2 (R02488, EC 1.3.8.6). Catalysed by glutaryl-CoA dehydrogenase: CH75_04495.
  L-2-Aminoadipate 6-semialdehyde <=> L-2-Aminoadipate (R13037). Catalysed by L-aminoadipate-semialdehyde dehydrogenase: CH75_04655.
  Glycine <=> L-Serine. 5,10-Methylenetetrahydrofolate + Glycine + H2O <=> Tetrahydrofolate + L-Serine (R00945, EC 2.1.2.1). Catalysed by glycine hydroxymethyltransferase: glyA (CH75_01595).
  Hydroxypyruvate <=> D-Glycerate. D-Glycerate + NAD+ <=> Hydroxypyruvate + NADH + H+ (R01388, EC 1.1.1.81). Catalysed by glyoxylate/hydroxypyruvate/2-ketogluconate reductase: CH75_11925.
  2-Phospho-D-glycerate <=> Phosphoenolpyruvate. 2-Phospho-D-glycerate <=> Phosphoenolpyruvate + H2O (R00658, EC 4.2.1.11). Catalysed by enolase 1/2/3: eno (CH75_11270).
  trans-Cinnamate <=> cis-3-(3-Carboxyethenyl)-3,5-cyclohexadiene-1,2-diol. trans-Cinnamate + Oxygen + NADH + H+ <=> cis-3-(3-Carboxyethenyl)-3,5-cyclohexadiene-1,2-diol + NAD+ (R06783, EC 1.14.12.19). Catalysed by 3-phenylpropionate/trans-cinnamate dioxygenase ferredoxin component: CH75_02845.
  5-Carboxy-2-pentenoyl-CoA <=> (3S)-3-Hydroxyadipyl-CoA. 5-Carboxy-2-pentenoyl-CoA + H2O <=> (3S)-3-Hydroxyadipyl-CoA (R06942, EC 4.2.1.17). Catalysed by 3-hydroxyacyl-CoA dehydrogenase / enoyl-CoA hydratase / 3-hydroxybutyryl-CoA epimerase: CH75_10825.
  (3S)-3-Hydroxyadipyl-CoA <=> 3-Oxoadipyl-CoA. (3S)-3-Hydroxyadipyl-CoA + NAD+ <=> 3-Oxoadipyl-CoA + NADH + H+ (R06941, EC 1.1.1.35). Catalysed by 3-hydroxyacyl-CoA dehydrogenase / enoyl-CoA hydratase / 3-hydroxybutyryl-CoA epimerase: CH75_10825.
  3-Oxoadipyl-CoA <=> Succinyl-CoA. Succinyl-CoA + Acetyl-CoA <=> CoA + 3-Oxoadipyl-CoA (R00829, EC 2.3.1.16). Catalysed by acetyl-CoA acyltransferase: CH75_07370.
  Acetate <=> Acetyl phosphate. ATP + Acetate <=> ADP + Acetyl phosphate (R00315, EC 2.7.2.1). Catalysed by acetate kinase: CH75_07575.
  Acetate <=> Acetyl-CoA. ATP + Acetate + CoA <=> AMP + Diphosphate + Acetyl-CoA (R00235, EC 6.2.1.1). Catalysed by acetyl-CoA synthetase: CH75_20385.
  10-Formyltetrahydrofolate <=> 5,10-Methenyltetrahydrofolate. 5,10-Methenyltetrahydrofolate + H2O <=> 10-Formyltetrahydrofolate + H+ (R01655, EC 3.5.4.9). Catalysed by methylenetetrahydrofolate dehydrogenase (NADP+) / methenyltetrahydrofolate cyclohydrolase: CH75_07430.
  5,10-Methenyltetrahydrofolate <=> 5,10-Methylenetetrahydrofolate. 5,10-Methylenetetrahydrofolate + NADP+ <=> 5,10-Methenyltetrahydrofolate + NADPH (R01220, EC 1.5.1.5). Catalysed by methylenetetrahydrofolate dehydrogenase (NADP+) / methenyltetrahydrofolate cyclohydrolase: CH75_07430.
  5,10-Methylenetetrahydrofolate <=> 5-Methyltetrahydrofolate. 5-Methyltetrahydrofolate + NAD+ <=> 5,10-Methylenetetrahydrofolate + NADH + H+ (R07168, EC 1.5.1.54). Catalysed by methylenetetrahydrofolate reductase (NADH): CH75_00410, CH75_23495.
  (2R)-3-Sulfolactate <=> 3-Sulfopyruvate. (2R)-3-Sulfolactate + NAD+ <=> 3-Sulfopyruvate + NADH + H+ (R07136, EC 1.1.1.37). Catalysed by malate dehydrogenase: CH75_12480.
  D-Galactonate <=> 2-Dehydro-3-deoxy-D-galactonate. D-Galactonate <=> 2-Dehydro-3-deoxy-D-galactonate + H2O (R03033, EC 4.2.1.6). Catalysed by galactonate dehydratase: CH75_21370.
  L-Aspartate <=> 4-Phospho-L-aspartate. ATP + L-Aspartate <=> ADP + 4-Phospho-L-aspartate (R00480, EC 2.7.2.4). Catalysed by bifunctional diaminopimelate decarboxylase / aspartate kinase: CH75_01985.
  4-Phospho-L-aspartate <=> L-Aspartate 4-semialdehyde. L-Aspartate 4-semialdehyde + Orthophosphate + NADP+ <=> 4-Phospho-L-aspartate + NADPH + H+ (R02291, EC 1.2.1.11). Catalysed by aspartate-semialdehyde dehydrogenase: CH75_11920.
  D-Fructose 6-phosphate <=> D-Fructose 1,6-bisphosphate. ATP + D-Fructose 6-phosphate <=> ADP + D-Fructose 1,6-bisphosphate (R00756, EC 2.7.1.11). Catalysed by 6-phosphofructokinase 2: CH75_22550; ATP-dependent phosphofructokinase / diphosphate-dependent phosphofructokinase: CH75_22555.
  (S)-Malate <=> Pyruvate + CO2. (S)-Malate + NADP+ <=> Pyruvate + CO2 + NADPH + H+ (R00216, EC 1.1.1.40). Catalysed by malate dehydrogenase (oxaloacetate-decarboxylating)(NADP+): CH75_17675.
  Sulfate <=> Adenylyl sulfate. ATP + Sulfate <=> Diphosphate + Adenylyl sulfate (R00529, EC 2.7.7.4). Catalysed by bifunctional enzyme CysN/CysC: CH75_01190, CH75_24270; sulfate adenylyltransferase: CH75_05585.
  Adenylyl sulfate <=> 3'-Phosphoadenylyl sulfate. ATP + Adenylyl sulfate <=> ADP + 3'-Phosphoadenylyl sulfate (R00509, EC 2.7.1.25). Catalysed by bifunctional enzyme CysN/CysC: CH75_01190, CH75_24270.
  Sulfite <=> Hydrogen sulfide. Hydrogen sulfide + 3 NADP+ + 3 H2O <=> Sulfite + 3 NADPH + 3 H+ (R00858, EC 1.8.1.2). Catalysed by sulfite reductase (NADPH) flavoprotein alpha-component: CH75_05570; sulfite reductase (NADPH) hemoprotein beta-component: CH75_05575.
  2-Oxo-2,3-dihydrofuran-5-acetate <=> 3-Oxoadipate. 2-Oxo-2,3-dihydrofuran-5-acetate + H2O <=> 3-Oxoadipate (R02991, EC 3.1.1.24). Catalysed by 3-oxoadipate enol-lactonase: CH75_08695.
  Glycolate <=> Glyoxylate. Glycolate + NADP+ <=> Glyoxylate + NADPH + H+ (R00465, EC 1.1.1.79). Catalysed by glyoxylate/hydroxypyruvate/2-ketogluconate reductase: CH75_11925.
  Glycolate <=> Glyoxylate. Glycolate + Oxygen <=> Glyoxylate + Hydrogen peroxide (R00475, EC 1.1.3.15). Catalysed by glycolate dehydrogenase iron-sulfur subunit: CH75_22940.
  Glycolate <=> Glyoxylate. Glycolate + Acceptor <=> Glyoxylate + Reduced acceptor (R00476, EC 1.1.99.14). Catalysed by glycolate dehydrogenase iron-sulfur subunit: CH75_22940.
  Succinate <=> Succinyl-CoA. Succinyl-CoA + Acetate <=> Acetyl-CoA + Succinate (R10343, EC 2.8.3.18). Catalysed by succinyl-CoA:acetate CoA-transferase: CH75_03185.
  Fumarate + Acetoacetate <=> 4-Fumarylacetoacetate. Acetoacetate + Fumarate <=> 4-Fumarylacetoacetate + H2O (R01364, EC 3.7.1.2). Catalysed by fumarylacetoacetate (FAA) hydrolase: CH75_00605, CH75_23685.
  (S)-Malate <=> Glyoxylate. (S)-Malate + CoA <=> Acetyl-CoA + H2O + Glyoxylate (R00472, EC 2.3.3.9). Catalysed by malate synthase: CH75_19150.
  Pyruvate <=> Phosphoenolpyruvate. ATP + Pyruvate <=> ADP + Phosphoenolpyruvate (R00200, EC 2.7.1.40). Catalysed by pyruvate kinase: CH75_00765, CH75_23845.
  Pyruvate <=> Acetyl-CoA. Pyruvate + CoA + NAD+ <=> Acetyl-CoA + CO2 + NADH + H+ (R00209, EC 1.2.1.104). Catalysed by pyruvate dehydrogenase E1 component: aceE (CH75_17670); dihydrolipoyl dehydrogenase: CH75_05545, CH75_17540; pyruvate dehydrogenase E2 component (dihydrolipoyllysine-residue acetyltransferase): CH75_17545.
  Succinate semialdehyde <=> Succinate. Succinate semialdehyde + NAD+ + H2O <=> Succinate + NADH + H+ (R00713, EC 1.2.1.16). Catalysed by succinate-semialdehyde dehydrogenase / glutarate-semialdehyde dehydrogenase: gabD.
  Succinate semialdehyde <=> Succinate. Succinate semialdehyde + NADP+ + H2O <=> Succinate + NADPH + H+ (R00714, EC 1.2.1.16, 1.2.1.79). Catalysed by succinate-semialdehyde dehydrogenase / glutarate-semialdehyde dehydrogenase: gabD.
  Oxaloacetate <=> Phosphoenolpyruvate. GTP + Oxaloacetate <=> GDP + Phosphoenolpyruvate + CO2 (R00431, EC 4.1.1.32). Catalysed by phosphoenolpyruvate carboxykinase (GTP): CH75_01280, CH75_24360.
  Oxaloacetate <=> Phosphoenolpyruvate. ITP + Oxaloacetate <=> IDP + Phosphoenolpyruvate + CO2 (R00726, EC 4.1.1.32). Catalysed by phosphoenolpyruvate carboxykinase (GTP): CH75_01280, CH75_24360.
  L-Glutamate <=> L-Glutamine. 2 L-Glutamate + NADP+ <=> L-Glutamine + 2-Oxoglutarate + NADPH + H+ (R00114, EC 1.4.1.13). Catalysed by glutamate synthase (NADPH) large chain: gltB; glutamate synthase (NADPH) small chain: CH75_22005.
  L-Glutamate <=> 2-Oxoglutarate. L-Glutamate + NAD+ + H2O <=> 2-Oxoglutarate + Ammonia + NADH + H+ (R00243, EC 1.4.1.2). Catalysed by glutamate dehydrogenase: CH75_04470.
  2-Oxoglutarate <=> Succinyl-CoA. 2-Oxoglutarate + CoA + NAD+ <=> Succinyl-CoA + CO2 + NADH + H+ (R08549, EC 1.2.1.105). Catalysed by 2-oxoglutarate dehydrogenase E1 component: sucA (CH75_05555); dihydrolipoyl dehydrogenase: CH75_05545, CH75_17540; 2-oxoglutarate dehydrogenase E2 component (dihydrolipoamide succinyltransferase): CH75_05550.
  4-Aminobutanoate <=> Succinate semialdehyde. 4-Aminobutanoate + 2-Oxoglutarate <=> Succinate semialdehyde + L-Glutamate (R01648, EC 2.6.1.19). Catalysed by 4-aminobutyrate aminotransferase / (S)-3-amino-2-methylpropionate transaminase / 5-aminovalerate transaminase: CH75_02885.

The pathway described above: Microbial metabolism in diverse environments - Dyella jiangningensis
KEGG pathway dji01120
Class: Pathway map
